# Ribosome - Klebsiella pneumoniae subsp. pneumoniae ATCC 43816 KPPR1
KEGG pathway kpt03010
Organism: Klebsiella pneumoniae subsp. pneumoniae ATCC 43816 KPPR1 (Prokaryotes > Bacteria > Enterobacteria > Klebsiella)
Projected from a reference pathway through KEGG orthologs, so not all of it need apply to this organism.
Class: Genetic Information Processing > Translation

Genes:
VK055_2351: 16S ribosomal RNA [K01977]
VK055_2699: 16S ribosomal RNA [K01977]
VK055_3085: 16S ribosomal RNA [K01977]
VK055_3129: 16S ribosomal RNA [K01977]
VK055_3219: 16S ribosomal RNA [K01977]
VK055_3311: 16S ribosomal RNA [K01977]
VK055_3795: 16S ribosomal RNA [K01977]
VK055_4586: 16S ribosomal RNA [K01977]
VK055_2348: 23S ribosomal RNA [K01980]
VK055_2697: 23S ribosomal RNA [K01980]
VK055_3083: 23S ribosomal RNA [K01980]
VK055_3126: 23S ribosomal RNA [K01980]
VK055_3216: 23S ribosomal RNA [K01980]
VK055_3309: 23S ribosomal RNA [K01980]
VK055_3796: 23S ribosomal RNA [K01980]
VK055_4588: 23S ribosomal RNA [K01980]
VK055_2347: 5S ribosomal RNA [K01985]
VK055_2696: 5S ribosomal RNA [K01985]
VK055_3082: 5S ribosomal RNA [K01985]
VK055_3125: 5S ribosomal RNA [K01985]
VK055_3215: 5S ribosomal RNA [K01985]
VK055_3308: 5S ribosomal RNA [K01985]
VK055_3797: 5S ribosomal RNA [K01985]
VK055_3799: 5S ribosomal RNA [K01985]
VK055_4589: 5S ribosomal RNA [K01985]
rpsA (VK055_1546): ribosomal protein S1 [K02945]
rpsB (VK055_2383): ribosomal protein S2 [K02967]
rpsC (VK055_3761): ribosomal protein S3 [K02982]
rpsD (VK055_3777): ribosomal protein S4 [K02986]
rpsE (VK055_3772): ribosomal protein S5 [K02988]
rpsF (VK055_2869): ribosomal protein S6 [K02990]
rpsG (VK055_3748): ribosomal protein S7 [K02992]
rpsH (VK055_3769): 30S ribosomal subunit protein S8 [K02994]
rpsI (VK055_3848): 30S ribosomal subunit protein S9 [K02996]
rpsJ (VK055_3754): ribosomal protein S10 [K02946]
rpsL (VK055_3747): ribosomal protein S12 [K02950]
rpsM (VK055_3776): 30S ribosomal protein S13 [K02952]
rpsN (VK055_3768): 30S ribosomal subunit protein S14 [K02954]
rpsO (VK055_3905): ribosomal protein S15 [K02956]
rpsP (VK055_4568): ribosomal protein S16 [K02959]
rpsR (VK055_2867): ribosomal protein S18 [K02963]
rpsS (VK055_3759): 30S ribosomal subunit protein S19 [K02965]
rpsT (VK055_2556): ribosomal protein S20 [K02968]
rpsU (VK055_3997): ribosomal protein S21 [K02970]
rplA (VK055_3113): ribosomal protein L1 [K02863]
rplB (VK055_3758): ribosomal protein L2 [K02886]
rplC (VK055_3755): 50S ribosomal protein L3 [K02906]
rplD (VK055_3756): 50S ribosomal protein L4 [K02926]
VK055_3767: ribosomal L5 family protein [K02931]
rplF (VK055_3770): ribosomal protein L6 [K02933]
rplI (VK055_2866): ribosomal protein L9 [K02939]
rplJ (VK055_3112): 50S ribosomal subunit protein L10 [K02864]
rplK (VK055_3114): ribosomal protein L11 [K02867]
rplL (VK055_3111): ribosomal protein L7/L12 [K02935]
rplM (VK055_3847): ribosomal protein L13 [K02871]
rplN (VK055_3765): ribosomal protein L14 [K02874]
rplO (VK055_3774): ribosomal protein L15 [K02876]
rplP (VK055_3762): ribosomal protein L16 [K02878]
rplQ (VK055_3779): ribosomal protein L17 [K02879]
rplR (VK055_3771): ribosomal protein L18 [K02881]
rplS (VK055_4571): ribosomal protein L19 [K02884]
rplT (VK055_0279): ribosomal protein L20 [K02887]
rplV (VK055_3760): ribosomal protein L22 [K02890]
rplW (VK055_3757): 50S ribosomal subunit protein L23 [K02892]
rplX (VK055_3766): ribosomal protein L24 [K02895]
rplY (VK055_4903): 50S ribosomal subunit protein L25 [K02897]
rpmA (VK055_3882): ribosomal protein L27 [K02899]
rpmB (VK055_3492): ribosomal protein L28 [K02902]
rpmC (VK055_3764): ribosomal protein L29 [K02904]
rpmD (VK055_3773): ribosomal protein L30 [K02907]
rpmE (VK055_2115): ribosomal protein L31 [K02909]
rpmE2 (VK055_3245): ribosomal protein L31 [K02909]
rpmF (VK055_1378): ribosomal protein L32 [K02911]
rpmG (VK055_3493): ribosomal protein L33 [K02913]
rpmI (VK055_0278): ribosomal protein L35 [K02916]
rpmJ (VK055_2113): ribosomal protein L36 [K02919]
